O-Antigen nucleotide sugar biosynthesis - Pedobacter sp. PACM 27299
KEGG pathway pep00541
Organism: Pedobacter sp. PACM 27299 (Prokaryotes > Bacteria > Bacteroidota > Pedobacter)
Projected from a reference pathway through KEGG orthologs, so not all of it need apply to this organism.
Class: Metabolism > Glycan biosynthesis and metabolism

## dTDP-L-Rha biosynthesis, Glc-1P => dTDP-L-Rha (module M00793, complete in this genome)
1. D-Glucose 1-phosphate => dTDP-glucose. dTTP + D-Glucose 1-phosphate <=> Diphosphate + dTDP-glucose (R02328, EC 2.7.7.24). Catalysed by glucose-1-phosphate thymidylyltransferase: AQ505_01810, AQ505_02770.
2. dTDP-glucose => dTDP-4-oxo-6-deoxy-D-glucose. dTDP-glucose <=> dTDP-4-oxo-6-deoxy-D-glucose + H2O (R06513, EC 4.2.1.46). Catalysed by dTDP-glucose 4,6-dehydratase: AQ505_02760, AQ505_03510, AQ505_03525.
3. dTDP-4-oxo-6-deoxy-D-glucose <=> dTDP-4-dehydro-beta-L-rhamnose (R06514, EC 5.1.3.13). Catalysed by dTDP-4-dehydrorhamnose 3,5-epimerase: AQ505_24520.
4. dTDP-4-dehydro-beta-L-rhamnose => dTDP-L-rhamnose. dTDP-L-rhamnose + NADP+ <=> dTDP-4-dehydro-beta-L-rhamnose + NADPH + H+ (R02777, EC 1.1.1.133). Catalysed by dTDP-4-dehydrorhamnose reductase: AQ505_02170, AQ505_02765, AQ505_04435.

## GDP-D-Rha4N biosynthesis, Fru-6P => GDP-D-Rha4N (module M01006, complete in this genome)
1. D-Fructose 6-phosphate => D-Mannose 6-phosphate. D-Mannose 6-phosphate <=> D-Fructose 6-phosphate (R00772, EC 5.3.1.8). Catalysed by mannose-6-phosphate isomerase: AQ505_04100.
2. D-Mannose 6-phosphate <=> D-Mannose 1-phosphate (R01818, EC 5.4.2.8). Catalysed by phosphomannomutase: AQ505_20960.
3. D-Mannose 1-phosphate <=> GDP-mannose. GTP + D-Mannose 1-phosphate <=> Diphosphate + GDP-mannose (R00885, EC 2.7.7.13). Catalysed by mannose-1-phosphate guanylyltransferase: AQ505_10445, AQ505_02165, AQ505_02745.
4. GDP-mannose => GDP-4-dehydro-6-deoxy-D-mannose. GDP-mannose <=> GDP-4-dehydro-6-deoxy-D-mannose + H2O (R00888, EC 4.2.1.47). Catalysed by GDPmannose 4,6-dehydratase: AQ505_02155.
5. GDP-4-dehydro-6-deoxy-D-mannose => GDP-4-amino-4,6-dideoxy-alpha-D-mannose. GDP-4-amino-4,6-dideoxy-alpha-D-mannose + 2-Oxoglutarate <=> GDP-4-dehydro-6-deoxy-D-mannose + L-Glutamate (R10460, EC 2.6.1.102). Catalysed by perosamine synthetase: AQ505_17815.

## UDP-GalNAcA biosynthesis, UDP-GlcNAc => UDP-GalNAcA (module M01036, partly present)
1. UDP-N-acetyl-alpha-D-glucosamine => UDP-N-acetyl-2-amino-2-deoxy-D-glucuronate. UDP-N-acetyl-alpha-D-glucosamine + 2 NAD+ + H2O <=> UDP-N-acetyl-2-amino-2-deoxy-D-glucuronate + 2 NADH + 2 H+ (R00421, EC 1.1.1.136). Catalysed by UDP-N-acetyl-D-glucosamine/UDP-N-acetyl-D-galactosamine dehydrogenase: AQ505_09840, AQ505_01940.
2. UDP-N-acetyl-2-amino-2-deoxy-D-glucuronate <=> UDP-N-acetyl-D-galactosaminuronic acid. Reaction R08706. No gene is listed for this step.
3. From the substrate of step 1: UDP-N-acetyl-alpha-D-glucosamine => UDP-N-acetyl-D-galactosamine. Reaction R00418. No gene is listed for this step.
4. UDP-N-acetyl-D-galactosamine => UDP-N-acetyl-D-galactosaminuronic acid. UDP-N-acetyl-D-galactosamine + 2 NAD+ + H2O <=> UDP-N-acetyl-D-galactosaminuronic acid + 2 NADH + 2 H+ (R06894, EC 1.1.1.-). Catalysed by UDP-N-acetyl-D-glucosamine/UDP-N-acetyl-D-galactosamine dehydrogenase: AQ505_09840, AQ505_01940.

## Further reactions
  UDP-glucose => UDP-glucuronate. UDP-glucose + H2O + 2 NAD+ <=> UDP-glucuronate + 2 NADH + 2 H+ (R00286, EC 1.1.1.22). Catalysed by UDPglucose 6-dehydrogenase: AQ505_03505.
  GDP-4-dehydro-6-deoxy-D-mannose => GDP-L-fucose. GDP-L-fucose + NADP+ <=> GDP-4-dehydro-6-deoxy-D-mannose + NADPH + H+ (R05692, EC 1.1.1.271). Catalysed by GDP-L-fucose synthase: AQ505_00840, AQ505_02160.

## Other genes on the map
  AQ505_03515: UDP-galactose-4-epimerase [K01784; EC 5.1.3.2]
  AQ505_09900: capsule biosynthesis protein CapI [K08679; EC 5.1.3.6]

## Modules complete in this genome
  CMP-KDO biosynthesis, ribulose-5P => CMP-KDO (M00063)
  dTDP-L-Rha biosynthesis, Glc-1P => dTDP-L-Rha (M00793)
  GDP-L-Fuc biosynthesis, GDP-Man => GDP-L-Fuc (M01016)
  GDP-D-Rha4N biosynthesis, Fru-6P => GDP-D-Rha4N (M01006)
